Gut microbiome atlas model msp_0956: Streptomycin biosynthesis
Organism: Fusobacterium sp. clos 1 1 (metagenomic species pangenome msp_0956)
7 reactions.
The model file names no subsystems; reactions are grouped by the subsystem or pathway that their identifiers have in BiGG, VMH, KEGG or MetaCyc, so a group may be only a fragment of its pathway.

1. ATP:D-glucose 6-phosphotransferase (rxn00216), EC 2.7.1.1, 2.7.1.2
   ATP + D-Glucose → ADP + D-glucose-6-phosphate  (cytosol)

2. myo-Inositol:NAD+ 2-oxidoreductase (rxn00879), EC 1.1.1.18
   NADH + H+ + 2-Inosose → NAD + L-Inositol  (cytosol)

3. 1D-myo-Inositol 3-phosphate phosphahydrolase (rxn00883), EC 3.1.3.25
   H2O + Inositol 3-phosphate → Phosphate + H+ + L-Inositol  (cytosol)

4. dTTP:alpha-D-glucose-1-phosphate thymidylyltransferase (rxn01675), EC 2.7.7.24, 2.7.7.33
   Glucose-1-phosphate + TTP ⇌ PPi + dTDPglucose  (cytosol)

5. dTDPglucose 4,6-hydro-lyase (rxn01997), EC 4.2.1.46
   dTDPglucose → H2O + dTDP-4-oxo-6-deoxy-D-glucose  (cytosol)

6. dTDP-4-dehydro-6-deoxy-D-glucose 3,5-epimerase (rxn02000), EC 5.1.3.13
   dTDP-4-oxo-6-deoxy-D-glucose ⇌ dTDP-4-oxo-L-rhamnose  (cytosol)

7. dTDP-6-deoxy-L-mannose:NADP+ 4-oxidoreductase (rxn02003), EC 1.1.1.133
   NADPH + H+ + dTDP-4-oxo-L-rhamnose → NADP + dTDP-rhamnose  (cytosol)